Metabolic pathways - Orrella dioscoreae (part 1 of 8)
KEGG pathway odi01100
Organism: Orrella dioscoreae (Prokaryotes > Bacteria > Betaproteobacteria > Orrella)
The steps and any description are KEGG's general ones. This genome's genes are matched to them by orthology.
Class: Pathway map

Fatty acid biosynthesis, elongation (module M00083, complete in this genome)
1. Acetyl-[acyl-carrier protein] + Malonyl-[acyl-carrier protein] <=> Acetoacetyl-[acp]. Acetyl-[acyl-carrier protein] + Malonyl-[acyl-carrier protein] <=> Acetoacetyl-[acp] + CO2 + Acyl-carrier protein (R04355, EC 2.3.1.179). Catalysed by 3-oxoacyl-[acyl-carrier-protein] synthase II: ODI_R1428, ODI_R2249, ODI_R2250.
2. Acetoacetyl-[acp] <=> (3R)-3-Hydroxybutanoyl-[acyl-carrier protein]. (3R)-3-Hydroxybutanoyl-[acyl-carrier protein] + NADP+ <=> Acetoacetyl-[acp] + NADPH + H+ (R04533, EC 1.1.1.100). Catalysed by 3-oxoacyl-[acyl-carrier protein] reductase: ODI_R0169, ODI_R0411, ODI_R1425, ODI_R2253, ODI_R2461, ODI_R2720, ODI_R2722, ODI_R3095, ODI_R3132, ODI_R3728.
3. (3R)-3-Hydroxybutanoyl-[acyl-carrier protein] <=> But-2-enoyl-[acyl-carrier protein]. (3R)-3-Hydroxybutanoyl-[acyl-carrier protein] <=> But-2-enoyl-[acyl-carrier protein] + H2O (R04428, EC 4.2.1.59). Catalysed by 3-hydroxyacyl-[acyl-carrier-protein] dehydratase: ODI_R2198, ODI_R2265.
4. But-2-enoyl-[acyl-carrier protein] <=> Butyryl-[acp]. Butyryl-[acp] + NAD+ <=> But-2-enoyl-[acyl-carrier protein] + NADH + H+ (R04429, EC 1.3.1.9). Catalysed by enoyl-[acyl-carrier protein] reductase I: ODI_R3460, ODI_R3717. Alternatively: Butyryl-[acp] + NADP+ <=> But-2-enoyl-[acyl-carrier protein] + NADPH + H+ (R04430, EC 1.3.1.10). Catalysed by enoyl-[acyl-carrier protein] reductase I: ODI_R3460, ODI_R3717.
5. Butyryl-[acp] + Malonyl-[acyl-carrier protein] <=> 3-Oxohexanoyl-[acp]. Butyryl-[acp] + Malonyl-[acyl-carrier protein] <=> 3-Oxohexanoyl-[acp] + CO2 + Acyl-carrier protein (R04952, EC 2.3.1.179). Catalysed by 3-oxoacyl-[acyl-carrier-protein] synthase II: ODI_R1428, ODI_R2249, ODI_R2250.
6. 3-Oxohexanoyl-[acp] <=> (3R)-3-Hydroxyhexanoyl-[acyl-carrier protein]. (3R)-3-Hydroxyhexanoyl-[acyl-carrier protein] + NADP+ <=> 3-Oxohexanoyl-[acp] + NADPH + H+ (R04953, EC 1.1.1.100). Catalysed by 3-oxoacyl-[acyl-carrier protein] reductase: ODI_R0169, ODI_R0411, ODI_R1425, ODI_R2253, ODI_R2461, ODI_R2720, ODI_R2722, ODI_R3095, ODI_R3132, ODI_R3728.
7. (3R)-3-Hydroxyhexanoyl-[acyl-carrier protein] <=> trans-Hex-2-enoyl-[acp]. (3R)-3-Hydroxyhexanoyl-[acyl-carrier protein] <=> trans-Hex-2-enoyl-[acp] + H2O (R04954, EC 4.2.1.59). Catalysed by 3-hydroxyacyl-[acyl-carrier-protein] dehydratase: ODI_R2198, ODI_R2265.
8. trans-Hex-2-enoyl-[acp] <=> Hexanoyl-[acp]. Hexanoyl-[acp] + NAD+ <=> trans-Hex-2-enoyl-[acp] + NADH + H+ (R04955, EC 1.3.1.9). Catalysed by enoyl-[acyl-carrier protein] reductase I: ODI_R3460, ODI_R3717. Alternatively: Hexanoyl-[acp] + NADP+ <=> trans-Hex-2-enoyl-[acp] + NADPH + H+ (R04956, EC 1.3.1.10). Catalysed by enoyl-[acyl-carrier protein] reductase I: ODI_R3460, ODI_R3717.
9. Hexanoyl-[acp] + Malonyl-[acyl-carrier protein] <=> 3-Oxooctanoyl-[acp]. Hexanoyl-[acp] + Malonyl-[acyl-carrier protein] <=> 3-Oxooctanoyl-[acp] + CO2 + Acyl-carrier protein (R04957, EC 2.3.1.179). Catalysed by 3-oxoacyl-[acyl-carrier-protein] synthase II: ODI_R1428, ODI_R2249, ODI_R2250.
10. 3-Oxooctanoyl-[acp] <=> (3R)-3-Hydroxyoctanoyl-[acyl-carrier protein]. (3R)-3-Hydroxyoctanoyl-[acyl-carrier protein] + NADP+ <=> 3-Oxooctanoyl-[acp] + NADPH + H+ (R04536, EC 1.1.1.100). Catalysed by 3-oxoacyl-[acyl-carrier protein] reductase: ODI_R0169, ODI_R0411, ODI_R1425, ODI_R2253, ODI_R2461, ODI_R2720, ODI_R2722, ODI_R3095, ODI_R3132, ODI_R3728.
11. (3R)-3-Hydroxyoctanoyl-[acyl-carrier protein] <=> trans-Oct-2-enoyl-[acp]. (3R)-3-Hydroxyoctanoyl-[acyl-carrier protein] <=> trans-Oct-2-enoyl-[acp] + H2O (R04537, EC 4.2.1.59). Catalysed by 3-hydroxyacyl-[acyl-carrier-protein] dehydratase: ODI_R2198, ODI_R2265.
12. trans-Oct-2-enoyl-[acp] <=> Octanoyl-[acp]. Octanoyl-[acp] + NAD+ <=> trans-Oct-2-enoyl-[acp] + NADH + H+ (R04958, EC 1.3.1.9). Catalysed by enoyl-[acyl-carrier protein] reductase I: ODI_R3460, ODI_R3717. Alternatively: Octanoyl-[acp] + NADP+ <=> trans-Oct-2-enoyl-[acp] + NADPH + H+ (R04959, EC 1.3.1.10). Catalysed by enoyl-[acyl-carrier protein] reductase I: ODI_R3460, ODI_R3717.
13. Octanoyl-[acp] + Malonyl-[acyl-carrier protein] <=> 3-Oxodecanoyl-[acp]. Octanoyl-[acp] + Malonyl-[acyl-carrier protein] <=> 3-Oxodecanoyl-[acp] + CO2 + Acyl-carrier protein (R04960, EC 2.3.1.179). Catalysed by 3-oxoacyl-[acyl-carrier-protein] synthase II: ODI_R1428, ODI_R2249, ODI_R2250.
14. 3-Oxodecanoyl-[acp] <=> (3R)-3-Hydroxydecanoyl-[acyl-carrier protein]. (3R)-3-Hydroxydecanoyl-[acyl-carrier protein] + NADP+ <=> 3-Oxodecanoyl-[acp] + NADPH (R04534, EC 1.1.1.100). Catalysed by 3-oxoacyl-[acyl-carrier protein] reductase: ODI_R0169, ODI_R0411, ODI_R1425, ODI_R2253, ODI_R2461, ODI_R2720, ODI_R2722, ODI_R3095, ODI_R3132, ODI_R3728.
15. (3R)-3-Hydroxydecanoyl-[acyl-carrier protein] <=> trans-Dec-2-enoyl-[acp]. (3R)-3-Hydroxydecanoyl-[acyl-carrier protein] <=> trans-Dec-2-enoyl-[acp] + H2O (R04535, EC 4.2.1.59). Catalysed by 3-hydroxyacyl-[acyl-carrier-protein] dehydratase: ODI_R2198, ODI_R2265.
16. trans-Dec-2-enoyl-[acp] <=> Decanoyl-[acp]. Decanoyl-[acp] + NAD+ <=> trans-Dec-2-enoyl-[acp] + NADH + H+ (R04961, EC 1.3.1.9). Catalysed by enoyl-[acyl-carrier protein] reductase I: ODI_R3460, ODI_R3717. Alternatively: Decanoyl-[acp] + NADP+ <=> trans-Dec-2-enoyl-[acp] + NADPH + H+ (R04962, EC 1.3.1.10). Catalysed by enoyl-[acyl-carrier protein] reductase I: ODI_R3460, ODI_R3717.
17. Decanoyl-[acp] + Malonyl-[acyl-carrier protein] <=> 3-Oxododecanoyl-[acp]. Decanoyl-[acp] + Malonyl-[acyl-carrier protein] <=> 3-Oxododecanoyl-[acp] + CO2 + Acyl-carrier protein (R04963, EC 2.3.1.179). Catalysed by 3-oxoacyl-[acyl-carrier-protein] synthase II: ODI_R1428, ODI_R2249, ODI_R2250.
18. 3-Oxododecanoyl-[acp] <=> (3R)-3-Hydroxydodecanoyl-[acyl-carrier protein]. (3R)-3-Hydroxydodecanoyl-[acyl-carrier protein] + NADP+ <=> 3-Oxododecanoyl-[acp] + NADPH + H+ (R04964, EC 1.1.1.100). Catalysed by 3-oxoacyl-[acyl-carrier protein] reductase: ODI_R0169, ODI_R0411, ODI_R1425, ODI_R2253, ODI_R2461, ODI_R2720, ODI_R2722, ODI_R3095, ODI_R3132, ODI_R3728.
19. (3R)-3-Hydroxydodecanoyl-[acyl-carrier protein] <=> trans-Dodec-2-enoyl-[acp]. (3R)-3-Hydroxydodecanoyl-[acyl-carrier protein] <=> trans-Dodec-2-enoyl-[acp] + H2O (R04965, EC 4.2.1.59). Catalysed by 3-hydroxyacyl-[acyl-carrier-protein] dehydratase: ODI_R2198, ODI_R2265.
20. trans-Dodec-2-enoyl-[acp] <=> Dodecanoyl-[acyl-carrier protein]. Dodecanoyl-[acyl-carrier protein] + NAD+ <=> trans-Dodec-2-enoyl-[acp] + NADH + H+ (R04724, EC 1.3.1.9). Catalysed by enoyl-[acyl-carrier protein] reductase I: ODI_R3460, ODI_R3717. Alternatively: Dodecanoyl-[acyl-carrier protein] + NADP+ <=> trans-Dodec-2-enoyl-[acp] + NADPH + H+ (R04725, EC 1.3.1.10). Catalysed by enoyl-[acyl-carrier protein] reductase I: ODI_R3460, ODI_R3717.
21. Dodecanoyl-[acyl-carrier protein] + Malonyl-[acyl-carrier protein] <=> 3-Oxotetradecanoyl-[acp]. Dodecanoyl-[acyl-carrier protein] + Malonyl-[acyl-carrier protein] <=> 3-Oxotetradecanoyl-[acp] + CO2 + Acyl-carrier protein (R04726, EC 2.3.1.179). Catalysed by 3-oxoacyl-[acyl-carrier-protein] synthase II: ODI_R1428, ODI_R2249, ODI_R2250.
22. 3-Oxotetradecanoyl-[acp] <=> (3R)-3-Hydroxytetradecanoyl-[acyl-carrier protein]. (3R)-3-Hydroxytetradecanoyl-[acyl-carrier protein] + NADP+ <=> 3-Oxotetradecanoyl-[acp] + NADPH + H+ (R04566, EC 1.1.1.100). Catalysed by 3-oxoacyl-[acyl-carrier protein] reductase: ODI_R0169, ODI_R0411, ODI_R1425, ODI_R2253, ODI_R2461, ODI_R2720, ODI_R2722, ODI_R3095, ODI_R3132, ODI_R3728.
23. (3R)-3-Hydroxytetradecanoyl-[acyl-carrier protein] <=> trans-Tetradec-2-enoyl-[acp]. (3R)-3-Hydroxytetradecanoyl-[acyl-carrier protein] <=> trans-Tetradec-2-enoyl-[acp] + H2O (R04568, EC 4.2.1.59). Catalysed by 3-hydroxyacyl-[acyl-carrier-protein] dehydratase: ODI_R2198, ODI_R2265.
24. trans-Tetradec-2-enoyl-[acp] <=> Tetradecanoyl-[acp]. Tetradecanoyl-[acp] + NAD+ <=> trans-Tetradec-2-enoyl-[acp] + NADH + H+ (R04966, EC 1.3.1.9). Catalysed by enoyl-[acyl-carrier protein] reductase I: ODI_R3460, ODI_R3717. Alternatively: Tetradecanoyl-[acp] + NADP+ <=> trans-Tetradec-2-enoyl-[acp] + NADPH + H+ (R04967, EC 1.3.1.10). Catalysed by enoyl-[acyl-carrier protein] reductase I: ODI_R3460, ODI_R3717.
25. Tetradecanoyl-[acp] + Malonyl-[acyl-carrier protein] <=> 3-Oxohexadecanoyl-[acp]. Tetradecanoyl-[acp] + Malonyl-[acyl-carrier protein] <=> 3-Oxohexadecanoyl-[acp] + CO2 + Acyl-carrier protein (R04968, EC 2.3.1.179). Catalysed by 3-oxoacyl-[acyl-carrier-protein] synthase II: ODI_R1428, ODI_R2249, ODI_R2250.
26. 3-Oxohexadecanoyl-[acp] <=> (3R)-3-Hydroxypalmitoyl-[acyl-carrier protein]. (3R)-3-Hydroxypalmitoyl-[acyl-carrier protein] + NADP+ <=> 3-Oxohexadecanoyl-[acp] + NADPH + H+ (R04543, EC 1.1.1.100). Catalysed by 3-oxoacyl-[acyl-carrier protein] reductase: ODI_R0169, ODI_R0411, ODI_R1425, ODI_R2253, ODI_R2461, ODI_R2720, ODI_R2722, ODI_R3095, ODI_R3132, ODI_R3728.
27. (3R)-3-Hydroxypalmitoyl-[acyl-carrier protein] <=> trans-Hexadec-2-enoyl-[acp]. (3R)-3-Hydroxypalmitoyl-[acyl-carrier protein] <=> trans-Hexadec-2-enoyl-[acp] + H2O (R04544, EC 4.2.1.59). Catalysed by 3-hydroxyacyl-[acyl-carrier-protein] dehydratase: ODI_R2198, ODI_R2265.
28. trans-Hexadec-2-enoyl-[acp] <=> Hexadecanoyl-[acp]. Hexadecanoyl-[acp] + NAD+ <=> trans-Hexadec-2-enoyl-[acp] + NADH + H+ (R04969, EC 1.3.1.9). Catalysed by enoyl-[acyl-carrier protein] reductase I: ODI_R3460, ODI_R3717. Alternatively: Hexadecanoyl-[acp] + NADP+ <=> trans-Hexadec-2-enoyl-[acp] + NADPH + H+ (R04970, EC 1.3.1.10). Catalysed by enoyl-[acyl-carrier protein] reductase I: ODI_R3460, ODI_R3717.

beta-Oxidation (module M00087, complete in this genome)
1. Palmitoyl-CoA <=> trans-Hexadec-2-enoyl-CoA. Palmitoyl-CoA + FAD <=> trans-Hexadec-2-enoyl-CoA + FADH2 (R01279, EC 1.3.8.7, 1.3.99.-). Catalysed by acyl-CoA dehydrogenase: ODI_R1508; acyl-CoA dehydrogenase: ODI_R1039.
2. trans-Hexadec-2-enoyl-CoA <=> (S)-3-Hydroxyhexadecanoyl-CoA. (S)-3-Hydroxyhexadecanoyl-CoA <=> trans-Hexadec-2-enoyl-CoA + H2O (R04738, EC 4.2.1.17). Catalysed by enoyl-CoA hydratase: ODI_R4122; 3-hydroxyacyl-CoA dehydrogenase / enoyl-CoA hydratase / 3-hydroxybutyryl-CoA epimerase: ODI_R2940.
3. (S)-3-Hydroxyhexadecanoyl-CoA <=> 3-Oxopalmitoyl-CoA. (S)-3-Hydroxyhexadecanoyl-CoA + NAD+ <=> 3-Oxopalmitoyl-CoA + NADH + H+ (R04737, EC 1.1.1.35). Catalysed by 3-hydroxyacyl-CoA dehydrogenase / enoyl-CoA hydratase / 3-hydroxybutyryl-CoA epimerase: ODI_R2940; 3-hydroxyacyl-CoA dehydrogenase: ODI_R4343.
4. 3-Oxopalmitoyl-CoA <=> Tetradecanoyl-CoA + Acetyl-CoA. Tetradecanoyl-CoA + Acetyl-CoA <=> CoA + 3-Oxopalmitoyl-CoA (R03991, EC 2.3.1.16). Catalysed by acetyl-CoA acyltransferase: ODI_R4342.
5. Tetradecanoyl-CoA <=> trans-Tetradec-2-enoyl-CoA. Tetradecanoyl-CoA + FAD <=> trans-Tetradec-2-enoyl-CoA + FADH2 (R03990, EC 1.3.8.7, 1.3.99.-). Catalysed by acyl-CoA dehydrogenase: ODI_R1508; acyl-CoA dehydrogenase: ODI_R1039.
6. trans-Tetradec-2-enoyl-CoA <=> (S)-3-Hydroxytetradecanoyl-CoA. (S)-3-Hydroxytetradecanoyl-CoA <=> trans-Tetradec-2-enoyl-CoA + H2O (R04740, EC 4.2.1.17). Catalysed by enoyl-CoA hydratase: ODI_R4122; 3-hydroxyacyl-CoA dehydrogenase / enoyl-CoA hydratase / 3-hydroxybutyryl-CoA epimerase: ODI_R2940.
7. (S)-3-Hydroxytetradecanoyl-CoA <=> 3-Oxotetradecanoyl-CoA. (S)-3-Hydroxytetradecanoyl-CoA + NAD+ <=> 3-Oxotetradecanoyl-CoA + NADH (R04739, EC 1.1.1.35). Catalysed by 3-hydroxyacyl-CoA dehydrogenase / enoyl-CoA hydratase / 3-hydroxybutyryl-CoA epimerase: ODI_R2940; 3-hydroxyacyl-CoA dehydrogenase: ODI_R4343.
8. 3-Oxotetradecanoyl-CoA <=> Lauroyl-CoA + Acetyl-CoA. Lauroyl-CoA + Acetyl-CoA <=> CoA + 3-Oxotetradecanoyl-CoA (R03858, EC 2.3.1.16). Catalysed by acetyl-CoA acyltransferase: ODI_R4342.
9. Lauroyl-CoA <=> 2-trans-Dodecenoyl-CoA. Lauroyl-CoA + FAD <=> 2-trans-Dodecenoyl-CoA + FADH2 (R03857, EC 1.3.8.7, 1.3.99.-). Catalysed by acyl-CoA dehydrogenase: ODI_R1508; acyl-CoA dehydrogenase: ODI_R1039.
10. 2-trans-Dodecenoyl-CoA <=> (S)-3-Hydroxydodecanoyl-CoA. (S)-3-Hydroxydodecanoyl-CoA <=> 2-trans-Dodecenoyl-CoA + H2O (R04170, EC 4.2.1.17). Catalysed by enoyl-CoA hydratase: ODI_R4122; 3-hydroxyacyl-CoA dehydrogenase / enoyl-CoA hydratase / 3-hydroxybutyryl-CoA epimerase: ODI_R2940.
11. (S)-3-Hydroxydodecanoyl-CoA <=> 3-Oxododecanoyl-CoA. (S)-3-Hydroxydodecanoyl-CoA + NAD+ <=> 3-Oxododecanoyl-CoA + NADH + H+ (R04741, EC 1.1.1.35). Catalysed by 3-hydroxyacyl-CoA dehydrogenase / enoyl-CoA hydratase / 3-hydroxybutyryl-CoA epimerase: ODI_R2940; 3-hydroxyacyl-CoA dehydrogenase: ODI_R4343.
12. 3-Oxododecanoyl-CoA <=> Decanoyl-CoA + Acetyl-CoA. Decanoyl-CoA + Acetyl-CoA <=> CoA + 3-Oxododecanoyl-CoA (R04742, EC 2.3.1.16). Catalysed by acetyl-CoA acyltransferase: ODI_R4342.
13. Decanoyl-CoA <=> trans-Dec-2-enoyl-CoA. Decanoyl-CoA + FAD <=> trans-Dec-2-enoyl-CoA + FADH2 (R04754, EC 1.3.8.7, 1.3.99.-). Catalysed by acyl-CoA dehydrogenase: ODI_R1508; acyl-CoA dehydrogenase: ODI_R1039.
14. trans-Dec-2-enoyl-CoA <=> (S)-Hydroxydecanoyl-CoA. (S)-Hydroxydecanoyl-CoA <=> trans-Dec-2-enoyl-CoA + H2O (R04744, EC 4.2.1.17). Catalysed by enoyl-CoA hydratase: ODI_R4122; 3-hydroxyacyl-CoA dehydrogenase / enoyl-CoA hydratase / 3-hydroxybutyryl-CoA epimerase: ODI_R2940.
15. (S)-Hydroxydecanoyl-CoA <=> 3-Oxodecanoyl-CoA. (S)-Hydroxydecanoyl-CoA + NAD+ <=> 3-Oxodecanoyl-CoA + NADH + H+ (R04743, EC 1.1.1.35). Catalysed by 3-hydroxyacyl-CoA dehydrogenase: ODI_R4343.
16. 3-Oxodecanoyl-CoA <=> Octanoyl-CoA + Acetyl-CoA. Octanoyl-CoA + Acetyl-CoA <=> CoA + 3-Oxodecanoyl-CoA (R03778, EC 2.3.1.16). Catalysed by acetyl-CoA acyltransferase: ODI_R4342.
17. Octanoyl-CoA <=> trans-Oct-2-enoyl-CoA. Octanoyl-CoA + FAD <=> trans-Oct-2-enoyl-CoA + FADH2 (R03777, EC 1.3.8.7, 1.3.99.-). Catalysed by acyl-CoA dehydrogenase: ODI_R1508; acyl-CoA dehydrogenase: ODI_R1039.
18. trans-Oct-2-enoyl-CoA <=> (S)-3-Hydroxyoctanoyl-CoA. (S)-3-Hydroxyoctanoyl-CoA <=> trans-Oct-2-enoyl-CoA + H2O (R04746, EC 4.2.1.17). Catalysed by enoyl-CoA hydratase: ODI_R4122; 3-hydroxyacyl-CoA dehydrogenase / enoyl-CoA hydratase / 3-hydroxybutyryl-CoA epimerase: ODI_R2940.
19. (S)-3-Hydroxyoctanoyl-CoA <=> 3-Oxooctanoyl-CoA. (S)-3-Hydroxyoctanoyl-CoA + NAD+ <=> 3-Oxooctanoyl-CoA + NADH + H+ (R04745, EC 1.1.1.35). Catalysed by 3-hydroxyacyl-CoA dehydrogenase / enoyl-CoA hydratase / 3-hydroxybutyryl-CoA epimerase: ODI_R2940; 3-hydroxyacyl-CoA dehydrogenase: ODI_R4343.
20. 3-Oxooctanoyl-CoA <=> Hexanoyl-CoA + Acetyl-CoA. Hexanoyl-CoA + Acetyl-CoA <=> CoA + 3-Oxooctanoyl-CoA (R04747, EC 2.3.1.16). Catalysed by acetyl-CoA acyltransferase: ODI_R4342.
21. Hexanoyl-CoA <=> trans-Hex-2-enoyl-CoA. Hexanoyl-CoA + FAD <=> trans-Hex-2-enoyl-CoA + FADH2 (R04751, EC 1.3.8.7, 1.3.99.-). Catalysed by acyl-CoA dehydrogenase: ODI_R1508; acyl-CoA dehydrogenase: ODI_R1039.
22. trans-Hex-2-enoyl-CoA <=> (S)-Hydroxyhexanoyl-CoA. (S)-Hydroxyhexanoyl-CoA <=> trans-Hex-2-enoyl-CoA + H2O (R04749, EC 4.2.1.17). Catalysed by enoyl-CoA hydratase: ODI_R4122; 3-hydroxyacyl-CoA dehydrogenase / enoyl-CoA hydratase / 3-hydroxybutyryl-CoA epimerase: ODI_R2940.
23. (S)-Hydroxyhexanoyl-CoA <=> 3-Oxohexanoyl-CoA. (S)-Hydroxyhexanoyl-CoA + NAD+ <=> 3-Oxohexanoyl-CoA + NADH + H+ (R04748, EC 1.1.1.35). Catalysed by 3-hydroxyacyl-CoA dehydrogenase / enoyl-CoA hydratase / 3-hydroxybutyryl-CoA epimerase: ODI_R2940; 3-hydroxyacyl-CoA dehydrogenase: ODI_R4343.
24. 3-Oxohexanoyl-CoA <=> Butanoyl-CoA + Acetyl-CoA. Acetyl-CoA + Butanoyl-CoA <=> CoA + 3-Oxohexanoyl-CoA (R01177, EC 2.3.1.16, 2.3.1.9). Catalysed by acetyl-CoA C-acetyltransferase: ODI_R0214, ODI_R2804, ODI_R2939, ODI_R4146; acetyl-CoA acyltransferase: ODI_R4342.
25. Butanoyl-CoA <=> Crotonoyl-CoA. Butanoyl-CoA + FAD <=> FADH2 + Crotonoyl-CoA (R01175, EC 1.3.8.7, 1.3.99.-). Catalysed by acyl-CoA dehydrogenase: ODI_R1508; acyl-CoA dehydrogenase: ODI_R1039.
26. Crotonoyl-CoA <=> (S)-3-Hydroxybutanoyl-CoA. (S)-3-Hydroxybutanoyl-CoA <=> Crotonoyl-CoA + H2O (R03026, EC 4.2.1.150, 4.2.1.17). Catalysed by enoyl-CoA hydratase: ODI_R4122; short-chain-enoyl-CoA hydratase: ODI_R3349, ODI_R3783; 3-hydroxyacyl-CoA dehydrogenase / enoyl-CoA hydratase / 3-hydroxybutyryl-CoA epimerase: ODI_R2940.
27. (S)-3-Hydroxybutanoyl-CoA <=> Acetoacetyl-CoA. (S)-3-Hydroxybutanoyl-CoA + NAD+ <=> Acetoacetyl-CoA + NADH + H+ (R01975, EC 1.1.1.35). Catalysed by 3-hydroxyacyl-CoA dehydrogenase / enoyl-CoA hydratase / 3-hydroxybutyryl-CoA epimerase: ODI_R2940; 3-hydroxyacyl-CoA dehydrogenase: ODI_R4343.
28. Acetoacetyl-CoA <=> Acetyl-CoA. 2 Acetyl-CoA <=> CoA + Acetoacetyl-CoA (R00238, EC 2.3.1.16, 2.3.1.9). Catalysed by acetyl-CoA C-acetyltransferase: ODI_R0214, ODI_R2804, ODI_R2939, ODI_R4146; acetyl-CoA acyltransferase: ODI_R4342.

Citrate cycle (TCA cycle, Krebs cycle) (module M00009, complete in this genome)
1. Acetyl-CoA + Oxaloacetate <=> Citrate. Citrate + CoA <=> Acetyl-CoA + H2O + Oxaloacetate (R00351, EC 2.3.3.1, 2.3.3.5). Catalysed by citrate synthase: ODI_R2879, ODI_R4134; 2-methylcitrate synthase: ODI_R2888.
2. Citrate <=> Isocitrate. Citrate <=> cis-Aconitate + H2O (R01325, EC 4.2.1.3). Catalysed by aconitate hydratase 2 / 2-methylisocitrate dehydratase: ODI_R2894; aconitate hydratase A / 2-methylisocitrate dehydratase: ODI_R2897. Then: Isocitrate <=> cis-Aconitate + H2O (R01900, EC 4.2.1.3). Catalysed by aconitate hydratase 2 / 2-methylisocitrate dehydratase: ODI_R2894; aconitate hydratase A / 2-methylisocitrate dehydratase: ODI_R2897. Alternatively: Citrate <=> Isocitrate (R01324, EC 4.2.1.3). Catalysed by aconitate hydratase 2 / 2-methylisocitrate dehydratase: ODI_R2894; aconitate hydratase A / 2-methylisocitrate dehydratase: ODI_R2897.
3. Isocitrate <=> 2-Oxoglutarate. Isocitrate + NADP+ <=> Oxalosuccinate + NADPH + H+ (R01899, EC 1.1.1.42). Catalysed by isocitrate dehydrogenase: ODI_R1136, ODI_R1143. Then: Oxalosuccinate <=> 2-Oxoglutarate + CO2 (R00268, EC 1.1.1.42). Catalysed by isocitrate dehydrogenase: ODI_R1136, ODI_R1143. Alternatively: Isocitrate + NADP+ <=> 2-Oxoglutarate + CO2 + NADPH + H+ (R00267, EC 1.1.1.42). Catalysed by isocitrate dehydrogenase: ODI_R1136, ODI_R1143.
4. 2-Oxoglutarate + Enzyme N6-(lipoyl)lysine => [Dihydrolipoyllysine-residue succinyltransferase] S-succinyldihydrolipoyllysine. 2-Oxoglutarate + Thiamin diphosphate <=> 3-Carboxy-1-hydroxypropyl-ThPP + CO2 (R00621, EC 1.2.4.2). Catalysed by 2-oxoglutarate dehydrogenase E1 component: ODI_R2876. Then: 3-Carboxy-1-hydroxypropyl-ThPP + Enzyme N6-(lipoyl)lysine <=> [Dihydrolipoyllysine-residue succinyltransferase] S-succinyldihydrolipoyllysine + Thiamin diphosphate (R03316, EC 1.2.4.2). Catalysed by 2-oxoglutarate dehydrogenase E1 component: ODI_R2876. Alternatively: 2-Oxoglutarate + Enzyme N6-(lipoyl)lysine <=> [Dihydrolipoyllysine-residue succinyltransferase] S-succinyldihydrolipoyllysine + CO2 (R01700, EC 1.2.4.2). Catalysed by 2-oxoglutarate dehydrogenase E1 component: ODI_R2876.
5. [Dihydrolipoyllysine-residue succinyltransferase] S-succinyldihydrolipoyllysine => Succinyl-CoA + Enzyme N6-(dihydrolipoyl)lysine. Succinyl-CoA + Enzyme N6-(dihydrolipoyl)lysine <=> CoA + [Dihydrolipoyllysine-residue succinyltransferase] S-succinyldihydrolipoyllysine (R02570, EC 2.3.1.61). Catalysed by 2-oxoglutarate dehydrogenase E2 component (dihydrolipoamide succinyltransferase): ODI_R2875.
6. Enzyme N6-(dihydrolipoyl)lysine <=> Enzyme N6-(lipoyl)lysine. Enzyme N6-(dihydrolipoyl)lysine + NAD+ <=> Enzyme N6-(lipoyl)lysine + NADH + H+ (R07618, EC 1.8.1.4). Catalysed by dihydrolipoyl dehydrogenase: ODI_R2423, ODI_R2433, ODI_R2874.
7. Succinyl-CoA <=> Succinate. ATP + Succinate + CoA <=> ADP + Orthophosphate + Succinyl-CoA (R00405, EC 6.2.1.5). Catalysed by succinyl-CoA synthetase alpha subunit: ODI_R2004; succinyl-CoA synthetase beta subunit: ODI_R2003. Alternatively: Succinyl-CoA + Acetate <=> Acetyl-CoA + Succinate (R10343, EC 2.8.3.18). Catalysed by succinyl-CoA:acetate CoA-transferase: ODI_R1777.
8. Succinate <=> Fumarate. Quinone + Succinate <=> Hydroquinone + Fumarate (R02164, EC 1.3.5.1). Catalysed by succinate dehydrogenase flavoprotein subunit: ODI_R2882; succinate dehydrogenase iron-sulfur subunit: ODI_R2881; succinate dehydrogenase cytochrome b subunit: ODI_R2884; succinate dehydrogenase membrane anchor subunit: ODI_R2883.
9. Fumarate <=> (S)-Malate. (S)-Malate <=> Fumarate + H2O (R01082, EC 4.2.1.2). Catalysed by fumarate hydratase, class I: ODI_R1050, ODI_R3474; fumarate hydratase, class II: ODI_R3237.
10. (S)-Malate <=> Oxaloacetate. (S)-Malate + NAD+ <=> Oxaloacetate + NADH + H+ (R00342, EC 1.1.1.37). Catalysed by malate dehydrogenase: ODI_R2886. Alternatively: (S)-Malate + Quinone <=> Oxaloacetate + Hydroquinone (R00361, EC 1.1.5.4). Catalysed by malate dehydrogenase (quinone): ODI_R2062.

Tetrahydrofolate biosynthesis, GTP => THF (module M00126, complete in this genome)
1. GTP <=> Formamidopyrimidine nucleoside triphosphate. GTP + H2O <=> Formamidopyrimidine nucleoside triphosphate (R00428, EC 3.5.4.16). Catalysed by GTP cyclohydrolase IB: ODI_R1587.
2. Formamidopyrimidine nucleoside triphosphate <=> 2,5-Diaminopyrimidine nucleoside triphosphate. Formamidopyrimidine nucleoside triphosphate + H2O <=> 2,5-Diaminopyrimidine nucleoside triphosphate + Formate (R05046, EC 3.5.4.16). Catalysed by GTP cyclohydrolase IB: ODI_R1587.
3. 2,5-Diaminopyrimidine nucleoside triphosphate <=> 2,5-Diamino-6-(5'-triphosphoryl-3',4'-trihydroxy-2'-oxopentyl)-amino-4-oxopyrimidine (R05048, EC 3.5.4.16). Catalysed by GTP cyclohydrolase IB: ODI_R1587.
4. 2,5-Diamino-6-(5'-triphosphoryl-3',4'-trihydroxy-2'-oxopentyl)-amino-4-oxopyrimidine <=> 7,8-Dihydroneopterin 3'-triphosphate. 7,8-Dihydroneopterin 3'-triphosphate + H2O <=> 2,5-Diamino-6-(5'-triphosphoryl-3',4'-trihydroxy-2'-oxopentyl)-amino-4-oxopyrimidine (R04639, EC 3.5.4.16). Catalysed by GTP cyclohydrolase IB: ODI_R1587.
5. 7,8-Dihydroneopterin 3'-triphosphate <=> Dihydroneopterin phosphate. Reaction R04638. No gene is listed for this step.
6. Dihydroneopterin phosphate <=> 7,8-Dihydroneopterin. Reaction R04621. No gene is listed for this step.
- Alternative to steps 5-6: 7,8-Dihydroneopterin 3'-triphosphate <=> 7,8-Dihydroneopterin. 7,8-Dihydroneopterin 3'-triphosphate + 3 H2O <=> 7,8-Dihydroneopterin + 3 Orthophosphate (R04620, EC 3.1.3.1). Catalysed by alkaline phosphatase D: ODI_R0631.
7. 7,8-Dihydroneopterin <=> 6-(Hydroxymethyl)-7,8-dihydropterin. 7,8-Dihydroneopterin <=> Glycolaldehyde + 6-(Hydroxymethyl)-7,8-dihydropterin (R03504, EC 4.1.2.25). Catalysed by 7,8-dihydroneopterin aldolase/epimerase/oxygenase: ODI_R4139.
8. 6-(Hydroxymethyl)-7,8-dihydropterin <=> 6-Hydroxymethyl-7,8-dihydropterin diphosphate. ATP + 6-(Hydroxymethyl)-7,8-dihydropterin <=> AMP + 6-Hydroxymethyl-7,8-dihydropterin diphosphate (R03503, EC 2.7.6.3). Catalysed by 2-amino-4-hydroxy-6-hydroxymethyldihydropteridine diphosphokinase: ODI_R1052.
9. From the product of step 7: 6-(Hydroxymethyl)-7,8-dihydropterin <=> Dihydropteroate. 6-(Hydroxymethyl)-7,8-dihydropterin + 4-Aminobenzoate <=> Dihydropteroate + H2O (R03066, EC 2.5.1.15). Catalysed by dihydropteroate synthase: ODI_R3198.
10. From the product of step 8: 6-Hydroxymethyl-7,8-dihydropterin diphosphate <=> Dihydropteroate. 6-Hydroxymethyl-7,8-dihydropterin diphosphate + 4-Aminobenzoate <=> Diphosphate + Dihydropteroate (R03067, EC 2.5.1.15). Catalysed by dihydropteroate synthase: ODI_R3198.
11. Dihydropteroate <=> Dihydrofolate. ATP + Dihydropteroate + L-Glutamate <=> ADP + Orthophosphate + Dihydrofolate (R02237, EC 6.3.2.12, 6.3.2.17). Catalysed by dihydrofolate synthase / folylpolyglutamate synthase: ODI_R2179.
12. Dihydrofolate <=> Tetrahydrofolate. Tetrahydrofolate + NAD+ <=> Dihydrofolate + NADH + H+ (R00936, EC 1.5.1.3). Catalysed by dihydrofolate reductase: ODI_R3775. Alternatively: Tetrahydrofolate + NADP+ <=> Dihydrofolate + NADPH + H+ (R00939, EC 1.5.1.3). Catalysed by dihydrofolate reductase: ODI_R3775.

De novo purine biosynthesis, PRPP + glutamine => IMP (module M00048, complete in this genome)
1. 5-Phospho-alpha-D-ribose 1-diphosphate + L-Glutamine <=> 5-Phosphoribosylamine. 5-Phosphoribosylamine + Diphosphate + L-Glutamate <=> L-Glutamine + 5-Phospho-alpha-D-ribose 1-diphosphate + H2O (R01072, EC 2.4.2.14). Catalysed by amidophosphoribosyltransferase: ODI_R2182.
2. 5-Phosphoribosylamine <=> 5'-Phosphoribosylglycinamide. ATP + 5-Phosphoribosylamine + Glycine <=> ADP + Orthophosphate + 5'-Phosphoribosylglycinamide (R04144, EC 6.3.4.13). Catalysed by phosphoribosylamine---glycine ligase: ODI_R1667.
3. 5'-Phosphoribosylglycinamide <=> 5'-Phosphoribosyl-N-formylglycinamide. 10-Formyltetrahydrofolate + 5'-Phosphoribosylglycinamide <=> Tetrahydrofolate + 5'-Phosphoribosyl-N-formylglycinamide (R04325, EC 2.1.2.2). Catalysed by phosphoribosylglycinamide formyltransferase 1: ODI_R1810. Alternatively: Formate + ATP + 5'-Phosphoribosylglycinamide <=> ADP + Orthophosphate + 5'-Phosphoribosyl-N-formylglycinamide (R06974, EC 6.3.1.21). Catalysed by phosphoribosylglycinamide formyltransferase 2: ODI_R0510.
4. 5'-Phosphoribosyl-N-formylglycinamide <=> 2-(Formamido)-N1-(5'-phosphoribosyl)acetamidine. ATP + 5'-Phosphoribosyl-N-formylglycinamide + L-Glutamine + H2O <=> ADP + Orthophosphate + 2-(Formamido)-N1-(5'-phosphoribosyl)acetamidine + L-Glutamate (R04463, EC 6.3.5.3). Catalysed by phosphoribosylformylglycinamidine synthase: ODI_R2749.
5. 2-(Formamido)-N1-(5'-phosphoribosyl)acetamidine <=> Aminoimidazole ribotide. ATP + 2-(Formamido)-N1-(5'-phosphoribosyl)acetamidine <=> ADP + Orthophosphate + Aminoimidazole ribotide (R04208, EC 6.3.3.1). Catalysed by phosphoribosylformylglycinamidine cyclo-ligase: ODI_R1056.
6. Aminoimidazole ribotide <=> 5-Carboxyamino-1-(5-phospho-D-ribosyl)imidazole. ATP + Aminoimidazole ribotide + HCO3- <=> ADP + Orthophosphate + 5-Carboxyamino-1-(5-phospho-D-ribosyl)imidazole (R07404, EC 6.3.4.18). Catalysed by 5-(carboxyamino)imidazole ribonucleotide synthase: ODI_R3289.
7. 5-Carboxyamino-1-(5-phospho-D-ribosyl)imidazole <=> 1-(5-Phospho-D-ribosyl)-5-amino-4-imidazolecarboxylate (R07405, EC 5.4.99.18). Catalysed by 5-(carboxyamino)imidazole ribonucleotide mutase: ODI_R3290.
8. 1-(5-Phospho-D-ribosyl)-5-amino-4-imidazolecarboxylate <=> 1-(5'-Phosphoribosyl)-5-amino-4-(N-succinocarboxamide)-imidazole. ATP + 1-(5-Phospho-D-ribosyl)-5-amino-4-imidazolecarboxylate + L-Aspartate <=> ADP + Orthophosphate + 1-(5'-Phosphoribosyl)-5-amino-4-(N-succinocarboxamide)-imidazole (R04591, EC 6.3.2.6). Catalysed by phosphoribosylaminoimidazole-succinocarboxamide synthase: ODI_R3293.
9. 1-(5'-Phosphoribosyl)-5-amino-4-(N-succinocarboxamide)-imidazole <=> 1-(5'-Phosphoribosyl)-5-amino-4-imidazolecarboxamide. 1-(5'-Phosphoribosyl)-5-amino-4-(N-succinocarboxamide)-imidazole <=> Fumarate + 1-(5'-Phosphoribosyl)-5-amino-4-imidazolecarboxamide (R04559, EC 4.3.2.2). Catalysed by adenylosuccinate lyase: ODI_R1699.
10. 1-(5'-Phosphoribosyl)-5-amino-4-imidazolecarboxamide <=> 1-(5'-Phosphoribosyl)-5-formamido-4-imidazolecarboxamide. 10-Formyltetrahydrofolate + 1-(5'-Phosphoribosyl)-5-amino-4-imidazolecarboxamide <=> Tetrahydrofolate + 1-(5'-Phosphoribosyl)-5-formamido-4-imidazolecarboxamide (R04560, EC 2.1.2.3). Catalysed by phosphoribosylaminoimidazolecarboxamide formyltransferase / IMP cyclohydrolase: ODI_R1060.
11. 1-(5'-Phosphoribosyl)-5-formamido-4-imidazolecarboxamide <=> IMP. IMP + H2O <=> 1-(5'-Phosphoribosyl)-5-formamido-4-imidazolecarboxamide (R01127, EC 3.5.4.10). Catalysed by phosphoribosylaminoimidazolecarboxamide formyltransferase / IMP cyclohydrolase: ODI_R1060.

Valine/isoleucine biosynthesis, pyruvate => valine / 2-oxobutanoate => isoleucine (module M00019, complete in this genome)
1. Pyruvate <=> (S)-2-Acetolactate. (S)-2-Acetolactate + CO2 <=> 2 Pyruvate (R00226, EC 2.2.1.6). Catalysed by acetolactate synthase I/II/III large subunit: ODI_R0187, ODI_R0538, ODI_R0739, ODI_R1189, ODI_R3286, ODI_R3821; acetolactate synthase I/III small subunit: ODI_R1190.
2. (S)-2-Acetolactate <=> 3-Hydroxy-3-methyl-2-oxobutanoic acid (R05071, EC 1.1.1.86). Catalysed by ketol-acid reductoisomerase: ODI_R1191.
3. 3-Hydroxy-3-methyl-2-oxobutanoic acid => (R)-2,3-Dihydroxy-3-methylbutanoate. (R)-2,3-Dihydroxy-3-methylbutanoate + NADP+ <=> 3-Hydroxy-3-methyl-2-oxobutanoic acid + NADPH + H+ (R04440, EC 1.1.1.86). Catalysed by ketol-acid reductoisomerase: ODI_R1191.
- Alternative to steps 2-3: (S)-2-Acetolactate => (R)-2,3-Dihydroxy-3-methylbutanoate. (R)-2,3-Dihydroxy-3-methylbutanoate + NADP+ <=> (S)-2-Acetolactate + NADPH + H+ (R04439, EC 1.1.1.86). Catalysed by ketol-acid reductoisomerase: ODI_R1191.
